Cofactor and Prosthetic Group Biosynthesis in an organism or community that the file does not name
Subsystem of 1338_or_mb1_mdr_rdr_dp_mb2_lib_bz_fix (JorgeAEP/JorgeEspejel_MasterThesis), a genome-scale metabolic model of an organism or community that the file does not name. It holds 115 reactions and 110 genes.
The model file names no subsystems; reactions are grouped by the subsystem or pathway that their identifiers have in BiGG, VMH, KEGG or MetaCyc, so a group may be only a fragment of its pathway.

- Apoprotein + CoA -> Acyl carrier protein + Adenosine 3',5'-bisphosphate in the cytosol. Acyl-carrier protein synthase (EC 2.7.8.7), encoded by JHFHOD_01879 or JHFHOD_04707 or JHFHOD_03304.
- Chorismate + L-Glutamine -> 4-amino-4-deoxychorismate + L-Glutamate in the cytosol. 4-amino-4-deoxychorismate synthase (EC 2.6.1.85), encoded by JHFHOD_01931 or JHFHOD_03930 or (JHFHOD_01931 and JHFHOD_03930).
- 4-amino-4-deoxychorismate -> 4-Aminobenzoate + H+ + Pyruvate in the cytosol. 4-aminobenzoate synthase (EC 4.1.3.38), encoded by JHFHOD_00933 or JHFHOD_04000.
- 4-Aminobenzoate + 6-hydroxymethyl-dihydropterin pyrophosphate -> Dihydropteroate + Diphosphate in the cytosol. Dihydropteroate synthase (EC 2.5.1.15), encoded by JHFHOD_00526.
- ATP + Dihydropteroate + L-Glutamate -> ADP + 7,8-Dihydrofolate + H+ + Phosphate in the cytosol. Dihydrofolate synthase (EC 6.3.2.12, 6.3.2.17), encoded by JHFHOD_00457.
- 7,8-Dihydrofolate + H+ + NADPH <-> NADP+ + 5,6,7,8-Tetrahydrofolate in the cytosol. Dihydrofolate reductase (EC 1.5.1.3), encoded by JHFHOD_01571 or JHFHOD_03810 or JHFHOD_05602.
- Glyceraldehyde 3-phosphate + H+ + Pyruvate -> CO2 + 1-deoxy-D-xylulose 5-phosphate in the cytosol. 1-deoxy-D-xylulose 5-phosphate synthase (EC 2.2.1.7), encoded by JHFHOD_03288.
- 1-deoxy-D-xylulose 5-phosphate + H+ + NADPH -> 2-C-methyl-D-erythritol 4-phosphate + NADP+ in the cytosol. 1-deoxy-D-xylulose reductoisomerase (EC 1.1.1.267), encoded by JHFHOD_01718.
- 2-C-methyl-D-erythritol 4-phosphate + CTP + H+ -> 4-(cytidine 5'-diphospho)-2-C-methyl-D-erythritol + Diphosphate in the cytosol. 2-C-methyl-D-erythritol 4-phosphate cytidylyltransferase (EC 2.7.7.60), encoded by JHFHOD_02216.
- 4-(cytidine 5'-diphospho)-2-C-methyl-D-erythritol + ATP -> 2-phospho-4-(cytidine 5'-diphospho)-2-C-methyl-D-erythritol + ADP + H+ in the cytosol. 4-(cytidine 5'-diphospho)-2-C-methyl-D-erythritol kinase (EC 2.7.1.148), encoded by JHFHOD_06019.
- 2-phospho-4-(cytidine 5'-diphospho)-2-C-methyl-D-erythritol -> 2-C-methyl-D-erythritol 2,4-cyclodiphosphate + CMP in the cytosol. 2-C-methyl-D-erythritol 2,4-cyclodiphosphate synthase (EC 4.6.1.12), encoded by JHFHOD_02576.
- 1-deoxy-D-xylulose 5-phosphate + NAD+ + O-Phospho-4-hydroxy-L-threonine -> CO2 + 2 H2O + H+ + NADH + Pyridoxine 5'-phosphate + Phosphate in the cytosol. Pyridoxine 5'-phosphate synthase, encoded by JHFHOD_01730 or (JHFHOD_01730 and JHFHOD_02518).
- O2 + Pyridoxine 5'-phosphate -> Hydrogen peroxide + Pyridoxal 5'-phosphate in the cytosol. Pyridoxine 5'-phosphate oxidase (EC 1.4.3.5), encoded by JHFHOD_02836.
- D-Alanine + Pyridoxal 5'-phosphate -> Pyridoxamine 5'-phosphate + Pyruvate in the cytosol. D-alanine transaminase, encoded by JHFHOD_03656 or JHFHOD_04738.
- H2O + O2 + Pyridoxamine 5'-phosphate -> Hydrogen peroxide + Ammonium + Pyridoxal 5'-phosphate in the cytosol. Pyridoxamine 5'-phosphate oxidase (EC 1.4.3.5), encoded by JHFHOD_02836.
- L-Alanine + Pyridoxal 5'-phosphate -> Pyridoxamine 5'-phosphate + Pyruvate in the cytosol. Alanine transaminase, encoded by JHFHOD_03656 or JHFHOD_04738.
- H2O + Pyridoxal 5'-phosphate -> Phosphate + Pyridoxal in the cytosol. Pyridoxal 5-phosphate phosphatase (EC 3.1.3.74), encoded by JHFHOD_02417.
- ATP + Pyridoxal -> ADP + H+ + Pyridoxal 5'-phosphate in the cytosol. Pyridoxal kinase (EC 2.7.1.35), no gene assigned.
- ATP + L-Cysteine + 1-deoxy-D-xylulose 5-phosphate + L-Tyrosine -> 4-Hydroxy-benzyl alcohol + 4-Methyl-5-(2-phosphoethyl)-thiazole + L-Alanine + AMP + CO2 + H2O + H+ + Diphosphate in the cytosol. Thiazole phosphate synthesis, encoded by JHFHOD_02459 or JHFHOD_03391 or (JHFHOD_03063 and JHFHOD_03064) or (JHFHOD_03063 and JHFHOD_03064 and JHFHOD_03391) or (JHFHOD_03063 and JHFHOD_03064 and JHFHOD_03068 and JHFHOD_03391).
- 2-Methyl-4-amino-5-hydroxymethylpyrimidine diphosphate + 4-Methyl-5-(2-phosphoethyl)-thiazole + H+ -> Diphosphate + Thiamin monophosphate in the cytosol. Thiamine-phosphate diphosphorylase (EC 2.5.1.3), encoded by JHFHOD_03065.
- ATP + Thiamin monophosphate -> ADP + Thiamine diphosphate in the cytosol. Thiamine-phosphate kinase (EC 2.7.4.16), encoded by JHFHOD_02721.
- 2 H2O + Thiamine diphosphate -> H+ + 2 Phosphate + Thiamin in the cytosol. Acidphosphatase (EC 3.1.3.2), encoded by JHFHOD_02345.
- ATP + Thiamin -> ADP + H+ + Thiamin monophosphate in the cytosol. Thiamine kinase (EC 2.7.1.89), encoded by JHFHOD_03058.
- L-Alanine + H+ + Pimeloyl-CoA <-> 8-Amino-7-oxononanoate + CO2 + CoA in the cytosol. 8-amino-7-oxononanoate synthase (EC 2.3.1.47), encoded by JHFHOD_00943 or JHFHOD_02084 or JHFHOD_04973.
- 8-Amino-7-oxononanoate + S-Adenosyl-L-methionine <-> S-Adenosyl-4-methylthio-2-oxobutanoate + 7,8-Diaminononanoate in the cytosol. Adenosylmethionine-8-amino-7-oxononanoate transaminase (EC 2.6.1.62), encoded by JHFHOD_00812.
- ATP + CO2 + 7,8-Diaminononanoate -> ADP + Dethiobiotin + 3 H+ + Phosphate in the cytosol. Dethiobiotin synthase (EC 6.3.3.3), encoded by JHFHOD_00136.
- S-Adenosyl-L-methionine + Dethiobiotin + Sulfur -> Biotin + 5'-Deoxyadenosine + H+ + L-Methionine in the cytosol. Biotin synthase (EC 2.8.1.6), encoded by JHFHOD_01467.
- 5'-Deoxyadenosine + H2O -> 5'-deoxyribose + Adenine in the cytosol. 5'-deoxyadenosine nuclosidase, no gene assigned.
- ATP + L-Glutamate + TRNA (Glu) -> AMP + L-Glutamyl-tRNA(Glu) + Diphosphate in the cytosol. Glutamyl-tRNA synthetase (EC 6.1.1.17, 6.1.1.24), encoded by JHFHOD_03378.
- L-Glutamyl-tRNA(Glu) + H+ + NADPH -> L-Glutamate 1-semialdehyde + NADP+ + TRNA (Glu) in the cytosol. Glutamyl-tRNA reductase (EC 1.2.1.70), encoded by JHFHOD_04463.
- L-Glutamate 1-semialdehyde <-> 5-Amino-4-oxopentanoate in the cytosol. Glutamate-1-semialdehyde aminotransferase (EC 5.4.3.8), encoded by JHFHOD_04457.
- 2 5-Amino-4-oxopentanoate -> 2 H2O + H+ + Porphobilinogen in the cytosol. Porphobilinogen synthase (EC 4.2.1.24), encoded by JHFHOD_04458.
- H2O + 4 Porphobilinogen -> Hydroxymethylbilane + 4 Ammonium in the cytosol. Hydroxymethylbilane synthase (EC 2.5.1.61, 4.3.1.8), encoded by JHFHOD_04462.
- Hydroxymethylbilane -> H2O + Uroporphyrinogen III in the cytosol. Uroporphyrinogen-III synthase (EC 4.2.1.75), encoded by JHFHOD_04352 or JHFHOD_04461.
- 2 S-Adenosyl-L-methionine + Uroporphyrinogen III -> 2 S-Adenosyl-L-homocysteine + Dihydrosirohydrochlorin + H+ in the cytosol. Uroporphyrinogen methyltransferase (EC 2.1.1.107), encoded by JHFHOD_04033 or JHFHOD_04352 or JHFHOD_04353.
- Dihydrosirohydrochlorin + NAD+ -> H+ + NADH + Sirohydrochlorin in the cytosol. Sirohydrochlorin dehydrogenase (NAD) (EC 1.3.1.76), encoded by JHFHOD_04352 or JHFHOD_04353.
- Fe2+ + Sirohydrochlorin -> 3 H+ + Siroheme in the cytosol. Sirohydrochlorin ferrochelatase (EC 4.99.1.4), encoded by JHFHOD_04352 or JHFHOD_04353.
- 4 H+ + Uroporphyrinogen III -> 4 CO2 + Coproporphyrinogen III in the cytosol. Uroporphyrinogen decarboxylase (uroporphyrinogen III) (EC 4.1.1.37), encoded by JHFHOD_04460.
- Coproporphyrinogen III + 2 H+ + O2 -> 2 CO2 + 2 H2O + Protoporphyrinogen IX in the cytosol. Coproporphyrinogen oxidase (O2 required) (EC 1.3.3.3), encoded by JHFHOD_03018 or JHFHOD_03186 or JHFHOD_04459.
- 1.5 O2 + Protoporphyrinogen IX -> 3 H2O + Protoporphyrin in the cytosol. Protoporphyrinogen oxidase (aerobic) (EC 1.3.3.4), encoded by JHFHOD_04484.
- Fe2+ + Protoporphyrin -> 2 H+ + Protoheme in the cytosol. Ferrochelatase (EC 4.99.1.1), encoded by JHFHOD_04464.
- Farnesyl diphosphate + H2O + Protoheme -> Heme O C49H56FeN4O5 + Diphosphate in the cytosol. Heme O synthase (EC 2.5.1.-), encoded by JHFHOD_03154.
- 2 S-Adenosyl-L-methionine + Coproporphyrinogen III -> 2 CO2 + 2 5'-Deoxyadenosine + 2 L-Methionine + Protoporphyrinogen IX in the cytosol. Oxygen Independent coproporphyrinogen-III oxidase (EC 1.3.98.3, 1.3.99.22), encoded by JHFHOD_03018 or JHFHOD_03186.
- L-Glutamate + 2-Oxo-3-hydroxy-4-phosphobutanoate <-> 2-Oxoglutarate + O-Phospho-4-hydroxy-L-threonine in the cytosol. O-Phospho-4-hydroxy-L-threonine:2-oxoglutarate aminotransferase (EC 2.6.1.52), encoded by JHFHOD_02611.
- H2O + O-Phospho-4-hydroxy-L-threonine -> 4-Hydroxy-L-threonine + Phosphate in the cytosol. 4-Hydroxy-L-threonine synthase (EC 4.2.3.1), encoded by JHFHOD_00493.
- 4-Hydroxy-L-threonine + ATP -> ADP + H+ + O-Phospho-4-hydroxy-L-threonine in the cytosol. 4-Hydroxy-L-threonine kinase (EC 2.7.1), encoded by JHFHOD_00492.
- Adenosyl cobinamide + ATP -> Adenosyl cobinamide phosphate + ADP + H+ in the cytosol. Adenosyl cobinamide kinase (EC 2.7.1.156), encoded by JHFHOD_00315.
- 2-Demethylmenaquinone 8 + S-Adenosyl-L-methionine -> S-Adenosyl-L-homocysteine + H+ + Menaquinone 8 in the cytosol. S-adenosylmethione:2-demethylmenaquinone methyltransferase, encoded by JHFHOD_00290.
- L-Aspartate + Menaquinone 8 -> H+ + Iminoaspartate + Menaquinol 8 in the cytosol. L-aspartate oxidase, encoded by JHFHOD_02776.
- Dihydroxyacetone phosphate + Iminoaspartate -> 2 H2O + Phosphate + Quinolinate in the cytosol. Quinolinate synthase (EC 2.5.1.72), encoded by JHFHOD_02969.
- 2 H+ + 5-Phospho-alpha-D-ribose 1-diphosphate + Quinolinate -> CO2 + Nicotinate D-ribonucleotide + Diphosphate in the cytosol. Nicotinate-nucleotide diphosphorylase (carboxylating) (EC 2.4.2.19), encoded by JHFHOD_03198.
- 5-amino-1-(5-phospho-D-ribosyl)imidazole + H2O + NAD+ -> 4-Amino-2-methyl-5-phosphomethylpyrimidine + 2 Formate + 3 H+ + NADH in the cytosol. 4-amino-2-methyl-5-phosphomethylpyrimidine synthetase, encoded by JHFHOD_03067.
- 4-Amino-2-methyl-5-phosphomethylpyrimidine + ATP -> 2-Methyl-4-amino-5-hydroxymethylpyrimidine diphosphate + ADP in the cytosol. Phosphomethylpyrimidine kinase (EC 2.7.4.7), encoded by JHFHOD_04873.
- L-Aspartate + H+ -> Beta-Alanine + CO2 in the cytosol. Aspartate 1-decarboxylase (EC 4.1.1.11, 4.1.1.15), encoded by JHFHOD_00117.
- Beta-Alanine + ATP + (R)-Pantoate -> AMP + H+ + (R)-Pantothenate + Diphosphate in the cytosol. Pantothenate synthase (EC 6.3.2.1), encoded by JHFHOD_00118.
- ATP + (R)-Pantothenate -> D-4'-Phosphopantothenate + ADP + H+ in the cytosol. Pantothenate kinase (EC 2.7.1.33), encoded by JHFHOD_01519.
- D-4'-Phosphopantothenate + CTP + L-Cysteine -> N-((R)-4-Phosphopantothenoyl)-L-cysteine + CMP + H+ + Diphosphate in the cytosol. Phosphopantothenate-cysteine ligase (EC 6.3.2.5), encoded by JHFHOD_03995.
- N-((R)-4-Phosphopantothenoyl)-L-cysteine + H+ -> CO2 + Pantetheine 4'-phosphate in the cytosol. Phosphopantothenoylcysteine decarboxylase (EC 4.1.1.36), encoded by JHFHOD_03995.
- ATP + H+ + Pantetheine 4'-phosphate -> Dephospho-CoA + Diphosphate in the cytosol. Pantetheine-phosphate adenylyltransferase (EC 2.7.7.3), encoded by JHFHOD_04745.
- ATP + Dephospho-CoA -> ADP + CoA + H+ in the cytosol. Dephospho-CoA kinase (EC 2.7.1.24), encoded by JHFHOD_04726.
- L-Aspartate + Ubiquinone-8 -> H+ + Iminoaspartate + Ubiquinol-8 in the cytosol. L-aspartate oxidase, encoded by JHFHOD_02776.
- L-Aspartate + Fumarate -> H+ + Iminoaspartate + Succinate in the cytosol. L-aspartate oxidase (EC 1.5.99), encoded by JHFHOD_02776.
- L-Aspartate + O2 -> Hydrogen peroxide + H+ + Iminoaspartate in the cytosol. L-aspartate oxidase (EC 1.4.3.16), encoded by JHFHOD_02776.
- ATP + CoA + Pimelate -> AMP + Pimeloyl-CoA + Diphosphate in the cytosol. 6-carboxyhexanoate-CoA ligase (EC 6.2.1.14), no gene assigned.
- Chorismate -> 4-Hydroxybenzoate + Pyruvate in the cytosol. Chorismate pyruvate lyase (EC 4.1.3.40), encoded by JHFHOD_04000.
- D-Ribulose 5-phosphate -> 3,4-dihydroxy-2-butanone 4-phosphate + Formate + H+ in the cytosol. 3,4-Dihydroxy-2-butanone-4-phosphate synthase (EC 4.1.99.12), encoded by JHFHOD_00949.
- 4-(1-D-Ribitylamino)-5-aminouracil + 3,4-dihydroxy-2-butanone 4-phosphate -> 6,7-Dimethyl-8-(1-D-ribityl)lumazine + 2 H2O + Phosphate in the cytosol. Riboflavin synthase (EC 2.5.1.78, 2.5.1.9), encoded by JHFHOD_00515 or JHFHOD_02057.
- 2 6,7-Dimethyl-8-(1-D-ribityl)lumazine -> 4-(1-D-Ribitylamino)-5-aminouracil + Riboflavin in the cytosol. Riboflavin synthase (EC 2.5.1.9), encoded by JHFHOD_00515.
- ATP + Riboflavin -> H+ + ADP + FMN in the cytosol. Riboflavin kinase (EC 2.7.1.26), encoded by JHFHOD_04440.
- ATP + FMN + H+ -> FAD + Diphosphate in the cytosol. FMN adenylyltransferase (EC 2.7.7.2), encoded by JHFHOD_04440.
- FMN + H+ + NADPH -> Reduced FMN + NADP+ in the cytosol. FMN reductase (EC 1.5.1.-, 1.5.1.38, 1.5.1.39), encoded by JHFHOD_05507.
- 2,3-dihydroxybenzoylserine + H2O -> 2,3-Dihydroxybenzoate + L-Serine in the cytosol. 2,3-dihydroxybenzoylserine hydrolase, no gene assigned.
- 2,3-Dihydro-2,3-dihydroxybenzoate + NAD+ <-> 2,3-Dihydroxybenzoate + H+ + NADH in the cytosol. 2,3-dihydro-2,3-dihydroxybenzoate dehydrogenase (EC 1.3.1.28), encoded by JHFHOD_02851.
- Dihydromonapterin + H+ + NADPH -> NADP+ + Tetrahydromonapterin in the cytosol. Dihydromonapterin reductase, no gene assigned.
- 1-hydroxy-2-methyl-2-(E)-butenyl 4-diphosphate + H+ + NADH -> Dimethylallyl diphosphate + H2O + NAD+ in the cytosol. 1-hydroxy-2-methyl-2-(E)-butenyl 4-diphosphate reductase (dmpp) (EC 1.17.1.2), encoded by JHFHOD_04349.
- Dimethylallyl diphosphate + Isopentenyl diphosphate -> Geranyl diphosphate + Diphosphate in the cytosol. Dimethylallyltranstransferase (EC 2.5.1.1), encoded by JHFHOD_00132 or JHFHOD_03976.
- Geranyl diphosphate + Isopentenyl diphosphate -> Farnesyl diphosphate + Diphosphate in the cytosol. Geranyltranstransferase (EC 2.5.1.10), encoded by JHFHOD_00132 or JHFHOD_03976.
- Farnesyl diphosphate + 5 Isopentenyl diphosphate -> All-trans-Octaprenyl diphosphate + 5 Diphosphate in the cytosol. Octaprenyl pyrophosphate synthase (EC 2.5.1.90), encoded by JHFHOD_03976.
- 1,4-Dihydroxy-2-naphthoate + H+ + All-trans-Octaprenyl diphosphate -> 2-Demethylmenaquinol 8 + CO2 + Diphosphate in the cytosol. 1,4-dihydroxy-2-naphthoate octaprenyltransferase (EC 2.5.1.74), encoded by JHFHOD_01474 and JHFHOD_01855.
- 2-Demethylmenaquinol 8 + S-Adenosyl-L-methionine -> S-Adenosyl-L-homocysteine + H+ + Menaquinol 8 in the cytosol. S-adenosylmethione:2-demthylmenaquinole methyltransferase (menaquinone 8) (EC 2.1.1.163), encoded by JHFHOD_00290 or JHFHOD_03887.
- Isopentenyl diphosphate <-> Dimethylallyl diphosphate in the cytosol. Isopentenyl-diphosphate D-isomerase (EC 5.3.3.2), encoded by JHFHOD_05315.
- D-Erythrose 4-phosphate + H2O + NAD+ <-> 4-Phospho-D-erythronate + 2 H+ + NADH in the cytosol. Erythrose 4-phosphate dehydrogenase (EC 1.2.1.72), encoded by JHFHOD_05956.
- 4-Phospho-D-erythronate + NAD+ <-> H+ + NADH + 2-Oxo-3-hydroxy-4-phosphobutanoate in the cytosol. Erythronate 4-phosphate (4per) dehydrogenase (EC 1.1.1.290), encoded by JHFHOD_02516.
- ATP + GDP -> AMP + H+ + Guanosine 3',5'-bis(diphosphate) in the cytosol. GDP diphosphokinase (EC 2.7.6.5), encoded by JHFHOD_03927.
- H2O + Guanosine 3',5'-bis(diphosphate) -> GDP + Diphosphate in the cytosol. Guanosine-3',5'-bis(diphosphate) 3'-diphosphatase (EC 3.1.7.2), encoded by JHFHOD_03546 or JHFHOD_03927 or JHFHOD_04673.
- Oxidized glutathione + H+ + NADPH <-> 2 Reduced glutathione + NADP+ in the cytosol. Glutathione oxidoreductase (EC 1.8.1.7), encoded by JHFHOD_03635.
- Reduced glutathione + H2O -> Cys Gly + L-Glutamate in the periplasm. Glutathione hydralase (periplasmic) (EC 3.4.19.13), encoded by JHFHOD_00940.
- GTP + H2O -> 2-Amino-4-hydroxy-6-(erythro-1,2,3-trihydroxypropyl)dihydropteridine triphosphate + Formate + H+ in the cytosol. GTP cyclohydrolase I (EC 3.5.4.16), encoded by JHFHOD_04005.
- 2-Amino-4-hydroxy-6-(erythro-1,2,3-trihydroxypropyl)dihydropteridine triphosphate + H2O -> Dihydroneopterin monophosphate + H+ + Diphosphate in the cytosol. Dihydroneopterin triphosphate pyrophosphatase (EC 3.6.1.67), encoded by JHFHOD_02941 or JHFHOD_03081 or JHFHOD_05383.
- Dihydroneopterin monophosphate + H2O -> Dihydroneopterin + Phosphate in the cytosol. Dihydroneopterin monophosphate dephosphorylase (EC 3.6.1.-), encoded by JHFHOD_02941 or JHFHOD_03081.
- Dihydroneopterin <-> 6-hydroxymethyl dihydropterin + Glycolaldehyde in the cytosol. Dihydroneopterin aldolase reversible (EC 4.1.2.25), encoded by JHFHOD_02069.
- 6-hydroxymethyl dihydropterin + ATP -> 6-hydroxymethyl-dihydropterin pyrophosphate + AMP + H+ in the cytosol. 6-hydroxymethyl-dihydropterin pyrophosphokinase (EC 2.7.6.3), no gene assigned.
- GTP + 3 H2O -> 2,5-Diamino-6-(ribosylamino)-4-(3H)-pyrimidinone 5'-phosphate + Formate + 2 H+ + Diphosphate in the cytosol. GTP cyclohydrolase II (25drapp) (EC 3.5.4.25), encoded by JHFHOD_00949.
- 2,5-Diamino-6-(ribosylamino)-4-(3H)-pyrimidinone 5'-phosphate + H2O + H+ -> 5-Amino-6-(5'-phosphoribosylamino)uracil + Ammonium in the cytosol. Diaminohydroxyphosphoribosylaminopryrimidine deaminase (25drapp) (EC 3.5.4.26), encoded by JHFHOD_04485.
- 5-Amino-6-(5'-phosphoribosylamino)uracil + H+ + NADPH -> 5-Amino-6-(5'-phosphoribitylamino)uracil + NADP+ in the cytosol. 5-amino-6-(5-phosphoribosylamino)uracil reductase (EC 1.1.1.193), encoded by JHFHOD_04485.
- 5-Amino-6-(5'-phosphoribitylamino)uracil + H2O -> 4-(1-D-Ribitylamino)-5-aminouracil + Phosphate in the cytosol. Pyrimidine phosphatase (EC 3.1.3.-, 3.1.3.104), encoded by JHFHOD_00515 or JHFHOD_03048.
- ATP + GTP -> AMP + Guanosine 3'-diphosphate 5'-triphosphate + H+ in the cytosol. GTP diphosphokinase (EC 2.7.6.5), encoded by JHFHOD_03927 or JHFHOD_03546 or JHFHOD_03927.
- Guanosine 3'-diphosphate 5'-triphosphate + H2O -> GTP + Diphosphate in the cytosol. Guanosine 3'-diphosphate 5'-triphosphate 3'-diphosphatase (EC 3.1.7.2), encoded by JHFHOD_04673.
- 4-Amino-5-hydroxymethyl-2-methylpyrimidine + ATP -> 4-Amino-2-methyl-5-phosphomethylpyrimidine + ADP + H+ in the cytosol. Hydroxymethylpyrimidine kinase (ATP) (EC 2.7.1.49), encoded by JHFHOD_04873.
- Chorismate <-> Isochorismate in the cytosol. Isochorismate synthase (EC 5.4.4.2), no gene assigned.
- H2O + Isochorismate -> 2,3-Dihydro-2,3-dihydroxybenzoate + Pyruvate in the cytosol. Isochorismatase (EC 3.3.2.1), no gene assigned.
- 1-hydroxy-2-methyl-2-(E)-butenyl 4-diphosphate + H+ + NADH -> H2O + Isopentenyl diphosphate + NAD+ in the cytosol. 1-hydroxy-2-methyl-2-(E)-butenyl 4-diphosphate reductase (ipdp) (EC 1.17.1.2), encoded by JHFHOD_04349.
- ATP + L-Threonine -> ADP + H+ + L-Threonine O-3-phosphate in the cytosol. L threonine kinase (EC 2.7.1.177), encoded by JHFHOD_01002.
- H+ + L-Threonine O-3-phosphate -> D-1-Aminopropan-2-ol O-phosphate + CO2 in the cytosol. L threonine phosphate decarboxylase (EC 4.1.1.81), encoded by JHFHOD_00298.
- 3-Methyl-2-oxobutanoate + H2O + 5,10-Methylenetetrahydrofolate -> 2-Dehydropantoate + 5,6,7,8-Tetrahydrofolate in the cytosol. 3-methyl-2-oxobutanoate hydroxymethyltransferase (EC 2.1.2.11), encoded by JHFHOD_00123.
- 2-Dehydropantoate + H+ + NADPH -> NADP+ + (R)-Pantoate in the cytosol. 2-dehydropantoate 2-reductase (EC 1.1.1.169), no gene assigned.
- H2O + NAD+ -> AMP + 2 H+ + NMN in the cytosol. NAD diphosphatase (EC 3.6.1.22, 3.6.1.9), encoded by JHFHOD_02684.
- ATP + H+ + NMN -> NAD+ + Diphosphate in the cytosol. Nicotinamide-nucleotide adenylyltransferase (EC 2.7.7.1, 2.7.7.18), encoded by JHFHOD_01055 or JHFHOD_02925 or JHFHOD_02986.
- H2O + NMN -> Ammonium + Nicotinate D-ribonucleotide in the cytosol. Nicotinamide-nucleotide amidase (EC 3.5.1.42), encoded by JHFHOD_01501.
- ATP + NAD+ -> ADP + H+ + NADP+ in the cytosol. NAD kinase (EC 2.7.1.23), encoded by JHFHOD_02700.
- ATP + Deamino-NAD+ + Ammonium -> AMP + H+ + NAD+ + Diphosphate in the cytosol. NAD synthase (nh3) (EC 6.3.1.5, 6.3.5.1), encoded by JHFHOD_03403.
- H2O + Nicotinamide -> Nicotinate + Ammonium in the cytosol. Nicotinamidase (EC 3.5.1.19), encoded by JHFHOD_02974 or JHFHOD_05009.
- O-Succinylbenzoyl-CoA -> CoA + 1,4-Dihydroxy-2-naphthoate in the cytosol. Naphthoate synthase (EC 4.1.3.36), encoded by JHFHOD_03382.
- ATP + N Ribosylnicotinamide -> ADP + H+ + NMN in the cytosol. Ribosylnicotinamide kinase (EC 2.7.1.22), encoded by JHFHOD_02986.
- S-Adenosyl-L-methionine + NADPH + L-Tyrosine -> P-Cresol + 5'-Deoxyadenosine + Dehydroglycine + H+ + L-Methionine + NADP+ in the cytosol. Tyrosine lyase (EC 4.1.99.19), encoded by JHFHOD_03064.